A KEGG organism pathway
Organism: Halomonas beimenensis (Prokaryotes > Bacteria > other Gammaproteobacteria > Halomonas)
Derived from the reference map by orthology, which does not show that the pathway is active here.

## Reaction sequence 1
1) alpha-D-Glucose => alpha-D-Glucose 6-phosphate. ATP + alpha-D-Glucose <=> ADP + alpha-D-Glucose 6-phosphate (R01786, EC 2.7.1.2). Catalysed by glucokinase: glk (BEI_2902).
2) alpha-D-Glucose 6-phosphate <=> D-Fructose 6-phosphate (R13199, EC 5.3.1.9). Catalysed by glucose-6-phosphate isomerase: BEI_0154, BEI_2797, BEI_2910.
3) D-Fructose 6-phosphate => D-Fructose 1,6-bisphosphate. ATP + D-Fructose 6-phosphate <=> ADP + D-Fructose 1,6-bisphosphate (R00756, EC 2.7.1.11). Catalysed by ATP-dependent phosphofructokinase / diphosphate-dependent phosphofructokinase: pfkA (BEI_2215).
4) D-Fructose 1,6-bisphosphate <=> Glycerone phosphate + D-Glyceraldehyde 3-phosphate (R01068, EC 4.1.2.13). Catalysed by fructose-bisphosphate aldolase, class II: BEI_3490; fructose-bisphosphate aldolase, class I: fbaB (BEI_3485).
5) Glycerone phosphate <=> D-Glyceraldehyde 3-phosphate. D-Glyceraldehyde 3-phosphate <=> Glycerone phosphate (R01015, EC 5.3.1.1). Catalysed by triosephosphate isomerase (TIM): BEI_0180.
6) D-Glyceraldehyde 3-phosphate <=> 3-Phospho-D-glyceroyl phosphate. D-Glyceraldehyde 3-phosphate + Orthophosphate + NAD+ <=> 3-Phospho-D-glyceroyl phosphate + NADH + H+ (R01061, EC 1.2.1.12). Catalysed by glyceraldehyde 3-phosphate dehydrogenase (phosphorylating): BEI_0157, BEI_2168.
7) 3-Phospho-D-glyceroyl phosphate <=> 3-Phospho-D-glycerate. ATP + 3-Phospho-D-glycerate <=> ADP + 3-Phospho-D-glyceroyl phosphate (R01512, EC 2.7.2.3). Catalysed by phosphoglycerate kinase: BEI_3489.
8) 3-Phospho-D-glycerate <=> 2-Phospho-D-glycerate. 2-Phospho-D-glycerate <=> 3-Phospho-D-glycerate (R01518, EC 5.4.2.12). Catalysed by 2,3-bisphosphoglycerate-independent phosphoglycerate mutase: gpmI (BEI_0030).
9) 2-Phospho-D-glycerate <=> Phosphoenolpyruvate. 2-Phospho-D-glycerate <=> Phosphoenolpyruvate + H2O (R00658, EC 4.2.1.11). Catalysed by enolase 1/2/3: BEI_3157.
10) Phosphoenolpyruvate => Pyruvate. ATP + Pyruvate <=> ADP + Phosphoenolpyruvate (R00200, EC 2.7.1.40). Catalysed by pyruvate kinase: BEI_0156, BEI_3009.

## Reaction sequence 2
1) Acetyl-CoA + Oxaloacetate <=> Citrate. Citrate + CoA <=> Acetyl-CoA + H2O + Oxaloacetate (R00351, EC 2.3.3.1, 2.3.3.5). Catalysed by citrate synthase: BEI_2507; 2-methylcitrate synthase: prpC (BEI_0897).
2) Citrate => Isocitrate. Citrate <=> cis-Aconitate + H2O (R01325, EC 4.2.1.3). Catalysed by aconitate hydratase: BEI_3232; aconitate hydratase 2 / 2-methylisocitrate dehydratase: acnB (BEI_2000). Then: Isocitrate <=> cis-Aconitate + H2O (R01900, EC 4.2.1.3). Catalysed by aconitate hydratase: BEI_3232; aconitate hydratase 2 / 2-methylisocitrate dehydratase: acnB. Alternatively: Citrate <=> Isocitrate (R01324, EC 4.2.1.3). Catalysed by aconitate hydratase: BEI_3232; aconitate hydratase 2 / 2-methylisocitrate dehydratase: acnB.
3) Isocitrate => 2-Oxoglutarate. Isocitrate + NADP+ <=> Oxalosuccinate + NADPH + H+ (R01899, EC 1.1.1.42). Catalysed by isocitrate dehydrogenase: BEI_2453, BEI_2688. Then: Oxalosuccinate <=> 2-Oxoglutarate + CO2 (R00268, EC 1.1.1.42). Catalysed by isocitrate dehydrogenase: BEI_2453, BEI_2688. Alternatively: Isocitrate + NADP+ <=> 2-Oxoglutarate + CO2 + NADPH + H+ (R00267, EC 1.1.1.42). Catalysed by isocitrate dehydrogenase: BEI_2453, BEI_2688.
4) 2-Oxoglutarate + Enzyme N6-(lipoyl)lysine => [Dihydrolipoyllysine-residue succinyltransferase] S-succinyldihydrolipoyllysine. 2-Oxoglutarate + Thiamin diphosphate <=> 3-Carboxy-1-hydroxypropyl-ThPP + CO2 (R00621, EC 1.2.4.2). Catalysed by 2-oxoglutarate dehydrogenase E1 component: BEI_2502. Then: 3-Carboxy-1-hydroxypropyl-ThPP + Enzyme N6-(lipoyl)lysine <=> [Dihydrolipoyllysine-residue succinyltransferase] S-succinyldihydrolipoyllysine + Thiamin diphosphate (R03316, EC 1.2.4.2). Catalysed by 2-oxoglutarate dehydrogenase E1 component: BEI_2502. Alternatively: 2-Oxoglutarate + Enzyme N6-(lipoyl)lysine <=> [Dihydrolipoyllysine-residue succinyltransferase] S-succinyldihydrolipoyllysine + CO2 (R01700, EC 1.2.4.2). Catalysed by 2-oxoglutarate dehydrogenase E1 component: BEI_2502.
5) [Dihydrolipoyllysine-residue succinyltransferase] S-succinyldihydrolipoyllysine => Succinyl-CoA + Enzyme N6-(dihydrolipoyl)lysine. Succinyl-CoA + Enzyme N6-(dihydrolipoyl)lysine <=> CoA + [Dihydrolipoyllysine-residue succinyltransferase] S-succinyldihydrolipoyllysine (R02570, EC 2.3.1.61). Catalysed by 2-oxoglutarate dehydrogenase E2 component (dihydrolipoamide succinyltransferase): BEI_2501.
6) Enzyme N6-(dihydrolipoyl)lysine => Enzyme N6-(lipoyl)lysine. Enzyme N6-(dihydrolipoyl)lysine + NAD+ <=> Enzyme N6-(lipoyl)lysine + NADH + H+ (R07618, EC 1.8.1.4). Catalysed by dihydrolipoyl dehydrogenase: BEI_0583, BEI_1412, BEI_2500.
7) Succinyl-CoA <=> Succinate. ATP + Succinate + CoA <=> ADP + Orthophosphate + Succinyl-CoA (R00405, EC 6.2.1.5). Catalysed by succinyl-CoA synthetase alpha subunit: sucD (BEI_2498); succinyl-CoA synthetase beta subunit: sucC (BEI_2499).
8) Succinate <=> Fumarate. Quinone + Succinate <=> Hydroquinone + Fumarate (R02164, EC 1.3.5.1). Catalysed by succinate dehydrogenase flavoprotein subunit: sdhA (BEI_2504); succinate dehydrogenase iron-sulfur subunit: sdhB (BEI_2503); succinate dehydrogenase cytochrome b subunit: sdhC (BEI_2506); succinate dehydrogenase membrane anchor subunit: sdhD (BEI_2505).
9) Fumarate <=> (S)-Malate. (S)-Malate <=> Fumarate + H2O (R01082, EC 4.2.1.2). Catalysed by fumarate hydratase, class I: BEI_1879; fumarate hydratase, class II: BEI_2049.
10) (S)-Malate <=> Oxaloacetate. (S)-Malate + NAD+ <=> Oxaloacetate + NADH + H+ (R00342, EC 1.1.1.37). Catalysed by malate dehydrogenase: mdh (BEI_2830).

## Reaction sequence 3
1) Oxaloacetate + Propanoyl-CoA <=> 2-Methylcitrate. 2-Methylcitrate + CoA <=> Propanoyl-CoA + Oxaloacetate + H2O (R00931, EC 2.3.3.5). Catalysed by 2-methylcitrate synthase: prpC.
2) 2-Methylcitrate => 2-Methyl-trans-aconitate. 2-Methylcitrate <=> 2-Methyl-trans-aconitate + H2O (R11263, EC 4.2.1.117). Catalysed by 2-methylcitrate dehydratase (2-methyl-trans-aconitate forming): acnD (BEI_0898).
3) 2-Methyl-trans-aconitate <=> (Z)-But-2-ene-1,2,3-tricarboxylate (R11264, EC 5.3.3.-). Catalysed by 2-methylaconitate isomerase: prpF (BEI_0899).
- Alternative to steps 2-3: 2-Methylcitrate => (Z)-But-2-ene-1,2,3-tricarboxylate. 2-Methylcitrate <=> (Z)-But-2-ene-1,2,3-tricarboxylate + H2O (R04424, EC 4.2.1.79). Catalysed by 2-methylcitrate dehydratase: prpD (BEI_0900).
4) (Z)-But-2-ene-1,2,3-tricarboxylate <=> (2S,3R)-3-Hydroxybutane-1,2,3-tricarboxylate. (2S,3R)-3-Hydroxybutane-1,2,3-tricarboxylate <=> (Z)-But-2-ene-1,2,3-tricarboxylate + H2O (R04425, EC 4.2.1.99). Catalysed by aconitate hydratase 2 / 2-methylisocitrate dehydratase: acnB; aconitate hydratase A / 2-methylisocitrate dehydratase: BEI_3232.
5) (2S,3R)-3-Hydroxybutane-1,2,3-tricarboxylate <=> Succinate. (2S,3R)-3-Hydroxybutane-1,2,3-tricarboxylate <=> Pyruvate + Succinate (R00409, EC 4.1.3.30). Catalysed by isocitrate/methylisocitrate lyase: BEI_2464; methylisocitrate lyase: prpB (BEI_0896).
6) Succinate <=> Fumarate. Reaction R02164 (sdhA, sdhB, sdhC, sdhD), as in step 8 of reaction sequence 2.
7) Fumarate <=> (S)-Malate. Reaction R01082 (BEI_1879, BEI_2049), as in step 9 of reaction sequence 2.
8) (S)-Malate <=> Oxaloacetate. Reaction R00342 (mdh), as in step 10 of reaction sequence 2.

## Reaction sequence 4
1) D-Fructose 6-phosphate + D-Glyceraldehyde 3-phosphate <=> D-Erythrose 4-phosphate + D-Xylulose 5-phosphate (R01067, EC 2.2.1.1). Catalysed by transketolase: BEI_2603, BEI_3483.
2) D-Erythrose 4-phosphate + D-Fructose 6-phosphate <=> Sedoheptulose 7-phosphate + D-Glyceraldehyde 3-phosphate. Sedoheptulose 7-phosphate + D-Glyceraldehyde 3-phosphate <=> D-Erythrose 4-phosphate + D-Fructose 6-phosphate (R08575, EC 2.2.1.2). Catalysed by transaldolase: BEI_2268, BEI_2604.
3) Sedoheptulose 7-phosphate + D-Glyceraldehyde 3-phosphate <=> D-Ribose 5-phosphate + D-Xylulose 5-phosphate (R01641, EC 2.2.1.1). Catalysed by transketolase: BEI_2603, BEI_3483.
4) D-Xylulose 5-phosphate <=> D-Ribulose 5-phosphate. D-Ribulose 5-phosphate <=> D-Xylulose 5-phosphate (R01529, EC 5.1.3.1). Catalysed by ribulose-phosphate 3-epimerase: rpe (BEI_0872).
5) D-Ribulose 5-phosphate <=> D-Ribose 5-phosphate. D-Ribose 5-phosphate <=> D-Ribulose 5-phosphate (R01056, EC 5.3.1.6). Catalysed by ribose 5-phosphate isomerase A: rpiA (BEI_0018).

## Reaction sequence 5
1) Acetyl-CoA + Oxaloacetate <=> Citrate. Reaction R00351 (BEI_2507, prpC), as in step 1 of reaction sequence 2.
2) Citrate => cis-Aconitate. Reaction R01325 (BEI_3232, acnB), as in step 2 of reaction sequence 2.
3) cis-Aconitate => Isocitrate. Reaction R01900 (BEI_3232, acnB), as in step 2 of reaction sequence 2.
4) Isocitrate => Glyoxylate. Isocitrate <=> Succinate + Glyoxylate (R00479, EC 4.1.3.1). Catalysed by isocitrate/methylisocitrate lyase: BEI_2464.
5) Acetyl-CoA + Glyoxylate <=> (S)-Malate. (S)-Malate + CoA <=> Acetyl-CoA + H2O + Glyoxylate (R00472, EC 2.3.3.9). Catalysed by malate synthase: aceB (BEI_0097).
6) (S)-Malate <=> Oxaloacetate. Reaction R00342 (mdh), as in step 10 of reaction sequence 2.

## Reaction sequence 6
1) beta-D-Glucose 6-phosphate => D-Glucono-1,5-lactone 6-phosphate. beta-D-Glucose 6-phosphate + NADP+ <=> D-Glucono-1,5-lactone 6-phosphate + NADPH + H+ (R02736, EC 1.1.1.363, 1.1.1.49). Catalysed by glucose-6-phosphate 1-dehydrogenase: BEI_2913.
2) D-Glucono-1,5-lactone 6-phosphate => 6-Phospho-D-gluconate. D-Glucono-1,5-lactone 6-phosphate + H2O <=> 6-Phospho-D-gluconate (R02035, EC 3.1.1.31). Catalysed by 6-phosphogluconolactonase: BEI_2912.
3) 6-Phospho-D-gluconate => 2-Dehydro-3-deoxy-6-phospho-D-gluconate. 6-Phospho-D-gluconate <=> 2-Dehydro-3-deoxy-6-phospho-D-gluconate + H2O (R02036, EC 4.2.1.12). Catalysed by phosphogluconate dehydratase: edd (BEI_2901).
4) 2-Dehydro-3-deoxy-6-phospho-D-gluconate <=> D-Glyceraldehyde 3-phosphate + Pyruvate (R05605, EC 4.1.2.14). Catalysed by 2-dehydro-3-deoxyphosphogluconate aldolase / (4S)-4-hydroxy-2-oxoglutarate aldolase: eda (BEI_2911).

## Reaction sequence 7
1) Glycine + Lipoylprotein <=> [Protein]-S8-aminomethyldihydrolipoyllysine + CO2 (R03425, EC 1.4.4.2). Catalysed by glycine cleavage system P protein (glycine dehydrogenase): BEI_1911.
2) [Protein]-S8-aminomethyldihydrolipoyllysine + Tetrahydrofolate <=> Dihydrolipoylprotein + 5,10-Methylenetetrahydrofolate + Ammonia (R04125, EC 2.1.2.10). Catalysed by glycine cleavage system T protein (aminomethyltransferase): gcvT2 (BEI_1907).
3) Dihydrolipoylprotein => Lipoylprotein. Dihydrolipoylprotein + NAD+ <=> Lipoylprotein + NADH + H+ (R03815, EC 1.8.1.4). Catalysed by dihydrolipoyl dehydrogenase: BEI_0583, BEI_1412, BEI_2500.
4) From the substrate of step 2: Glycine + Tetrahydrofolate => Ammonia + 5,10-Methylenetetrahydrofolate. Glycine + Tetrahydrofolate + NAD+ <=> 5,10-Methylenetetrahydrofolate + Ammonia + CO2 + NADH + H+ (R01221, EC 1.4.1.27). Catalysed by glycine cleavage system P protein (glycine dehydrogenase): BEI_1911; dihydrolipoyl dehydrogenase: BEI_0583, BEI_1412, BEI_2500; glycine cleavage system T protein (aminomethyltransferase): gcvT2; glycine cleavage system H protein: gcvH (BEI_1910).

## Reaction sequence 8
1) 3-Phospho-D-glycerate => 3-Phosphonooxypyruvate. 3-Phospho-D-glycerate + NAD+ <=> 3-Phosphonooxypyruvate + NADH + H+ (R01513, EC 1.1.1.95). Catalysed by D-3-phosphoglycerate dehydrogenase / 2-oxoglutarate reductase: serA (BEI_0051).
2) 3-Phosphonooxypyruvate => O-Phospho-L-serine. O-Phospho-L-serine + 2-Oxoglutarate <=> 3-Phosphonooxypyruvate + L-Glutamate (R04173, EC 2.6.1.52). Catalysed by phosphoserine aminotransferase: serC (BEI_1616).
3) O-Phospho-L-serine => L-Serine. O-Phospho-L-serine + H2O <=> L-Serine + Orthophosphate (R00582, EC 3.1.3.3). Catalysed by phosphoserine phosphatase: serB (BEI_2793).

## Reaction sequence 9
1) L-Serine => O-Acetyl-L-serine. L-Serine + Acetyl-CoA <=> O-Acetyl-L-serine + CoA (R00586, EC 2.3.1.30). Catalysed by serine O-acetyltransferase: cysE (BEI_0421).
2) O-Acetyl-L-serine + Hydrogen sulfide => L-Cysteine. O-Acetyl-L-serine + Hydrogen sulfide <=> L-Cysteine + Acetate (R00897, EC 2.5.1.47). Catalysed by cysteine synthase: cysK1 (BEI_1431), cysK2 (BEI_2292).

## Reaction sequence 10
1) Acetyl-CoA <=> Acetyl phosphate. Acetyl-CoA + Orthophosphate <=> CoA + Acetyl phosphate (R00230, EC 2.3.1.8). Catalysed by phosphate acetyltransferase: BEI_2595; phosphate acetyltransferase: pta (BEI_2566).
2) Acetyl phosphate <=> Acetate. ATP + Acetate <=> ADP + Acetyl phosphate (R00315, EC 2.7.2.1). Catalysed by acetate kinase: ackA2 (BEI_2565).

## Reaction sequence 11 (genes listed for only part of it)
1) CO2 + D-Ribulose 1,5-bisphosphate => 3-Phospho-D-glycerate. Reaction R00024. No gene is listed for this step.
2) 3-Phospho-D-glycerate <=> 3-Phospho-D-glyceroyl phosphate. Reaction R01512 (BEI_3489), as in step 7 of reaction sequence 1.
3) 3-Phospho-D-glyceroyl phosphate <=> D-Glyceraldehyde 3-phosphate. Reaction R01061 (BEI_0157, BEI_2168), as in step 6 of reaction sequence 1.
4) D-Glyceraldehyde 3-phosphate <=> Glycerone phosphate. Reaction R01015 (BEI_0180), as in step 5 of reaction sequence 1.
5) D-Glyceraldehyde 3-phosphate + Glycerone phosphate <=> D-Fructose 1,6-bisphosphate. Reaction R01068 (BEI_3490, fbaB), as in step 4 of reaction sequence 1.
6) D-Fructose 1,6-bisphosphate => D-Fructose 6-phosphate. Reaction R00762. No gene is listed for this step.
7) D-Fructose 6-phosphate + D-Glyceraldehyde 3-phosphate <=> D-Erythrose 4-phosphate + D-Xylulose 5-phosphate. Reaction R01067 (BEI_2603, BEI_3483), as in step 1 of reaction sequence 4.
8) D-Erythrose 4-phosphate + Glycerone phosphate => Sedoheptulose 1,7-bisphosphate. Sedoheptulose 1,7-bisphosphate <=> Glycerone phosphate + D-Erythrose 4-phosphate (R01829, EC 4.1.2.13). Catalysed by fructose-bisphosphate aldolase, class II: BEI_3490; fructose-bisphosphate aldolase, class I: fbaB.
9) From the product of step 7: D-Erythrose 4-phosphate + D-Fructose 6-phosphate <=> Sedoheptulose 7-phosphate + D-Glyceraldehyde 3-phosphate. Reaction R08575 (BEI_2268, BEI_2604), as in step 2 of reaction sequence 4.
10) From the product of step 8: Sedoheptulose 1,7-bisphosphate => Sedoheptulose 7-phosphate. Reaction R01845. No gene is listed for this step.
11) Sedoheptulose 7-phosphate + D-Glyceraldehyde 3-phosphate <=> D-Ribose 5-phosphate + D-Xylulose 5-phosphate. Reaction R01641 (BEI_2603, BEI_3483), as in step 3 of reaction sequence 4.
12) D-Ribose 5-phosphate <=> D-Ribulose 5-phosphate. Reaction R01056 (rpiA), as in step 5 of reaction sequence 4.
13) From the product of step 11: D-Xylulose 5-phosphate <=> D-Ribulose 5-phosphate. Reaction R01529 (rpe), as in step 4 of reaction sequence 4.
14) D-Ribulose 5-phosphate => D-Ribulose 1,5-bisphosphate. ATP + D-Ribulose 5-phosphate <=> ADP + D-Ribulose 1,5-bisphosphate (R01523, EC 2.7.1.19). Catalysed by phosphoribulokinase: BEI_0750.

## Reaction sequence 12 (genes listed for only part of it)
1) Glycine => L-Serine. 5,10-Methylenetetrahydrofolate + Glycine + H2O <=> Tetrahydrofolate + L-Serine (R00945, EC 2.1.2.1). Catalysed by glycine hydroxymethyltransferase: glyA1 (BEI_0802), glyA2 (BEI_2869).
2) L-Serine => Hydroxypyruvate. Reaction R00588. No gene is listed for this step.
3) Hydroxypyruvate => D-Glycerate. D-Glycerate + NAD+ <=> Hydroxypyruvate + NADH + H+ (R01388, EC 1.1.1.29). Catalysed by glycerate dehydrogenase: hprA (BEI_1870).
4) D-Glycerate => 2-Phospho-D-glycerate. D-Glycerate + ATP <=> 2-Phospho-D-glycerate + ADP (R08572, EC 2.7.1.165). Catalysed by glycerate 2-kinase: gck (BEI_3010).
5) 2-Phospho-D-glycerate <=> Phosphoenolpyruvate. Reaction R00658 (BEI_3157), as in step 9 of reaction sequence 1.
6) Phosphoenolpyruvate => Oxaloacetate. Orthophosphate + Oxaloacetate <=> H2O + Phosphoenolpyruvate + CO2 (R00345, EC 4.1.1.31). Catalysed by phosphoenolpyruvate carboxylase: ppc (BEI_1299).
7) Oxaloacetate <=> (S)-Malate. Reaction R00342 (mdh), as in step 10 of reaction sequence 2.
8) (S)-Malate => L-Malyl-CoA. Reaction R01256. No gene is listed for this step.
9) L-Malyl-CoA <=> Glyoxylate. Reaction R00473. No gene is listed for this step.
10) Glyoxylate => Glycine. Reaction R00588. No gene is listed for this step.

## Further reactions
- Acetyl-CoA => Malonyl-CoA. ATP + Acetyl-CoA + HCO3- <=> ADP + Orthophosphate + Malonyl-CoA (R00742, EC 6.4.1.2). Catalysed by acetyl-CoA carboxylase, biotin carboxylase subunit: accC (BEI_2222); acetyl-CoA carboxylase carboxyl transferase subunit alpha: accA (BEI_3202); acetyl-CoA carboxylase carboxyl transferase subunit beta: accD (BEI_2114); acetyl-CoA carboxylase biotin carboxyl carrier protein: accB (BEI_2221).
- 3-Hydroxypropionyl-CoA => Propenoyl-CoA. 3-Hydroxypropionyl-CoA <=> Propenoyl-CoA + H2O (R03045, EC 4.2.1.17). Catalysed by 3-hydroxyacyl-CoA dehydrogenase / enoyl-CoA hydratase / 3-hydroxybutyryl-CoA epimerase / enoyl-CoA isomerase: fadB (BEI_0923).
- Crotonoyl-CoA <=> (S)-3-Hydroxybutanoyl-CoA. (S)-3-Hydroxybutanoyl-CoA <=> Crotonoyl-CoA + H2O (R03026, EC 4.2.1.150, 4.2.1.17). Catalysed by short-chain-enoyl-CoA hydratase: BEI_1077, BEI_2550; 3-hydroxyacyl-CoA dehydrogenase / enoyl-CoA hydratase / 3-hydroxybutyryl-CoA epimerase / enoyl-CoA isomerase: fadB.
- (S)-3-Hydroxybutanoyl-CoA <=> Acetoacetyl-CoA. (S)-3-Hydroxybutanoyl-CoA + NAD+ <=> Acetoacetyl-CoA + NADH + H+ (R01975, EC 1.1.1.35). Catalysed by 3-hydroxyacyl-CoA dehydrogenase / enoyl-CoA hydratase / 3-hydroxybutyryl-CoA epimerase / enoyl-CoA isomerase: fadB.
- Acetoacetyl-CoA <=> Acetyl-CoA. 2 Acetyl-CoA <=> CoA + Acetoacetyl-CoA (R00238, EC 2.3.1.9). Catalysed by acetyl-CoA C-acetyltransferase: BEI_0190, BEI_2253, BEI_2281.
- Pyruvate => Phosphoenolpyruvate. ATP + Pyruvate + H2O <=> AMP + Phosphoenolpyruvate + Orthophosphate (R00199, EC 2.7.9.2). Catalysed by pyruvate, water dikinase: pps (BEI_2009).
- Acetoacetyl-CoA <=> (R)-3-Hydroxybutanoyl-CoA. (R)-3-Hydroxybutanoyl-CoA + NADP+ <=> Acetoacetyl-CoA + NADPH + H+ (R01977, EC 1.1.1.36). Catalysed by acetoacetyl-CoA reductase: BEI_3290.
- beta-D-Glucose 6-phosphate => D-Glucono-1,5-lactone 6-phosphate. beta-D-Glucose 6-phosphate + NAD+ <=> D-Glucono-1,5-lactone 6-phosphate + NADH + H+ (R10907, EC 1.1.1.363). Catalysed by glucose-6-phosphate 1-dehydrogenase: BEI_2913.
- (S)-Malate <=> Pyruvate. (S)-Malate + NAD+ <=> Pyruvate + CO2 + NADH + H+ (R00214, EC 1.1.1.38). Catalysed by malate dehydrogenase (oxaloacetate-decarboxylating): BEI_3233.
- Acetate => Acetyl-CoA. ATP + Acetate + CoA <=> AMP + Diphosphate + Acetyl-CoA (R00235, EC 6.2.1.1). Catalysed by acetyl-CoA synthetase: BEI_0579, BEI_0684, BEI_2251.
- Formate + Tetrahydrofolate => 10-Formyltetrahydrofolate. Tetrahydrofolate + Formate + ATP <=> ADP + Orthophosphate + 10-Formyltetrahydrofolate (R00943, EC 6.3.4.3). Catalysed by formate--tetrahydrofolate ligase: fhs (BEI_3706).
- 10-Formyltetrahydrofolate => 5,10-Methenyltetrahydrofolate. 5,10-Methenyltetrahydrofolate + H2O <=> 10-Formyltetrahydrofolate + H+ (R01655, EC 3.5.4.9). Catalysed by methylenetetrahydrofolate dehydrogenase (NADP+) / methenyltetrahydrofolate cyclohydrolase: folD1 (BEI_1406), folD2 (BEI_1719), folD3 (BEI_1727).
- 5,10-Methenyltetrahydrofolate => 5,10-Methylenetetrahydrofolate. 5,10-Methylenetetrahydrofolate + NADP+ <=> 5,10-Methenyltetrahydrofolate + NADPH (R01220, EC 1.5.1.5). Catalysed by methylenetetrahydrofolate dehydrogenase (NADP+) / methenyltetrahydrofolate cyclohydrolase: folD1, folD2, folD3.
- 5,10-Methylenetetrahydrofolate => 5-Methyltetrahydrofolate. 5-Methyltetrahydrofolate + NAD+ <=> 5,10-Methylenetetrahydrofolate + NADH + H+ (R07168, EC 1.5.1.54). Catalysed by methylenetetrahydrofolate reductase (NADH): metF1 (BEI_1408), metF2 (BEI_1729), metF3 (BEI_3473).
- 3-Oxopropanoate => Acetyl-CoA. 3-Oxopropanoate + CoA + NAD+ <=> Acetyl-CoA + CO2 + NADH + H+ (R00705, EC 1.2.1.18, 1.2.1.27). Catalysed by malonate-semialdehyde dehydrogenase (acetylating) / methylmalonate-semialdehyde dehydrogenase: mmsA1 (BEI_0602), mmsA2 (BEI_0931), mmsA3 (BEI_2674), mmsA4 (BEI_3371), mmsA5 (BEI_3708).
- 3-Oxopropanoate => Acetyl-CoA. 3-Oxopropanoate + CoA + NADP+ <=> Acetyl-CoA + CO2 + NADPH + H+ (R00706, EC 1.2.1.18). Catalysed by malonate-semialdehyde dehydrogenase (acetylating) / methylmalonate-semialdehyde dehydrogenase: mmsA1, mmsA2, mmsA3, mmsA4, mmsA5.
- Oxaloacetate => Phosphoenolpyruvate. ATP + Oxaloacetate <=> ADP + Phosphoenolpyruvate + CO2 (R00341, EC 4.1.1.49). Catalysed by phosphoenolpyruvate carboxykinase (ATP): BEI_2836.
- (S)-Malate <=> Pyruvate + CO2. (S)-Malate + NADP+ <=> Pyruvate + CO2 + NADPH + H+ (R00216, EC 1.1.1.40). Catalysed by malate dehydrogenase (oxaloacetate-decarboxylating)(NADP+): BEI_3171.
- D-Ribose 5-phosphate <=> 5-Phospho-alpha-D-ribose 1-diphosphate. ATP + D-Ribose 5-phosphate <=> AMP + 5-Phospho-alpha-D-ribose 1-diphosphate (R01049, EC 2.7.6.1). Catalysed by ribose-phosphate pyrophosphokinase: BEI_0942, BEI_0965, BEI_1094.
- 2-Oxoglutarate <=> L-Glutamate. L-Glutamate + NADP+ + H2O <=> 2-Oxoglutarate + Ammonia + NADPH + H+ (R00248, EC 1.4.1.3). Catalysed by glutamate dehydrogenase (NAD(P)+): BEI_0521, BEI_0597.
- Pyruvate => Acetyl-CoA. Pyruvate + CoA + NAD+ <=> Acetyl-CoA + CO2 + NADH + H+ (R00209, EC 1.2.1.104). Catalysed by pyruvate dehydrogenase E1 component: aceE (BEI_0674); dihydrolipoyl dehydrogenase: BEI_0583, BEI_1412, BEI_2500; pyruvate dehydrogenase E2 component (dihydrolipoyllysine-residue acetyltransferase): BEI_0581, BEI_0675.
- Crotonoyl-CoA => Butanoyl-CoA. Butanoyl-CoA + NAD+ <=> Crotonoyl-CoA + NADH + H+ (R01171, EC 1.3.1.44). Catalysed by enoyl-[acyl-carrier protein] reductase / trans-2-enoyl-CoA reductase (NAD+): fabV (BEI_0481).
- (S)-3-Hydroxybutanoyl-CoA <=> Acetoacetyl-CoA. (S)-3-Hydroxybutanoyl-CoA + NADP+ <=> Acetoacetyl-CoA + NADPH + H+ (R01976, EC 1.1.1.157). Catalysed by 3-hydroxybutyryl-CoA dehydrogenase: paaH (BEI_2551).
- 2-Oxoglutarate => Succinyl-CoA. 2-Oxoglutarate + CoA + NAD+ <=> Succinyl-CoA + CO2 + NADH + H+ (R08549, EC 1.2.1.105). Catalysed by 2-oxoglutarate dehydrogenase E1 component: BEI_2502; dihydrolipoyl dehydrogenase: BEI_0583, BEI_1412, BEI_2500; 2-oxoglutarate dehydrogenase E2 component (dihydrolipoamide succinyltransferase): BEI_2501.
- alpha-D-Glucose 6-phosphate <=> beta-D-Fructose 6-phosphate (R02740, EC 5.3.1.9). Catalysed by glucose-6-phosphate isomerase: BEI_0154, BEI_2797, BEI_2910.
- L-Serine => Ammonia + Pyruvate. L-Serine <=> Pyruvate + Ammonia (R00220, EC 4.3.1.17, 4.3.1.19). Catalysed by L-serine dehydratase: BEI_0774; threonine dehydratase: BEI_0020, BEI_1363, BEI_2949.
- Formate => CO2. Formate + NAD+ <=> H+ + CO2 + NADH (R00519, EC 1.17.1.9). Catalysed by formate dehydrogenase major subunit: BEI_0796, BEI_1140, BEI_1796; formate dehydrogenase iron-sulfur subunit: BEI_1141, BEI_1795; formate dehydrogenase subunit delta: fdsD (BEI_1138); formate dehydrogenase beta subunit: BEI_0795.
- D-Gluconic acid => 6-Phospho-D-gluconate. ATP + D-Gluconic acid <=> ADP + 6-Phospho-D-gluconate (R01737, EC 2.7.1.12). Catalysed by gluconokinase: BEI_0977.
- Formaldehyde => Formate. S-Formylglutathione + H2O <=> Formate + Glutathione (R00527, EC 3.1.2.12). Catalysed by S-formylglutathione hydrolase: frmB (BEI_0782).
- Formaldehyde => Formate. Formaldehyde + NAD+ + H2O <=> Formate + NADH + H+ (R00604, EC 1.2.1.46). Catalysed by glutathione-independent formaldehyde dehydrogenase: fdhA (BEI_0794).
- Formaldehyde => Formate. S-(Hydroxymethyl)glutathione + NAD+ <=> S-Formylglutathione + NADH + H+ (R06983, EC 1.1.1.284). Catalysed by S-(hydroxymethyl)glutathione dehydrogenase / alcohol dehydrogenase: frmA (BEI_0781).

This pathway is Carbon metabolism - Halomonas beimenensis.
KEGG pathway hbe01200
Class: Pathway map

Carbon metabolism is the most basic aspect of life. This map presents an overall view of central carbon metabolism, where the number of carbons is shown for each compound denoted by a circle, excluding a cofactor (CoA, CoM, THF, or THMPT) that is replaced by an asterisk. The map contains carbon utilization pathways of glycolysis (map00010), pentose phosphate pathway (map00030), and citrate cycle (map00020), and six known carbon fixation pathways (map00710 and map00720) as well as some pathways of methane metabolism (map00680). The six carbon fixation pathways are: (1) reductive pentose phosphate cycle (Calvin cycle) in plants and cyanobacteria that perform oxygenic photosynthesis, (2) reductive citrate cycle in photosynthetic green sulfur bacteria and some chemolithoautotrophs, (3) 3-hydroxypropionate bi-cycle in photosynthetic green nonsulfur bacteria, two variants of 4-hydroxybutyrate pathways in Crenarchaeota called (4) hydroxypropionate-hydroxybutyrate cycle and (5) dicarboxylate-hydroxybutyrate cycle, and (6) reductive acetyl-CoA pathway in methanogenic bacteria.

## Modules complete in this genome
- Serine biosynthesis, glycerate-3P => serine (M00020)
- Cysteine biosynthesis, serine => cysteine (M00021)
- Citrate cycle, first carbon oxidation, oxaloacetate => 2-oxoglutarate (M00010)
- Citrate cycle, second carbon oxidation, 2-oxoglutarate => oxaloacetate (M00011)
- Glyoxylate cycle (M00012)
- Glycolysis, core module involving three-carbon compounds (M00002)
- PRPP biosynthesis, ribose-5P => PRPP (M00005)
- Glycolysis (Embden-Meyerhof pathway), glucose => pyruvate (M00001)
- Pentose phosphate pathway, non-oxidative phase, fructose-6P => ribose-5P (M00007)
- Entner-Doudoroff pathway, glucose-6P => glyceraldehyde-3P + pyruvate (M00008)
- Citrate cycle (TCA cycle, Krebs cycle) (M00009)
- Glycine cleavage system (M00621)
- Phosphate acetyltransferase-acetate kinase pathway, acetyl-CoA => acetate (M00579)
- CAM (Crassulacean acid metabolism), dark (M00168)
- Pyruvate oxidation, pyruvate => acetyl-CoA (M00307)
- Methylcitrate cycle (M00982)
